One subsystem of G61_carveme (liaochen1988/Deep_learning_metabolomics_Sergei), a genome-scale metabolic model of an organism or community that the file does not name: 6 reactions and 1 gene.
The model file names no subsystems; reactions are grouped by the subsystem or pathway that their identifiers have in BiGG, VMH, KEGG or MetaCyc, so a group may be only a fragment of its pathway.

reaction | equation | compartment | EC | gene rule | PMID
Cellulose export system | Cellulose (n=4 repeating units) [periplasm] -> Cellulose (n=4 repeating units) [extracellular space] | several | - | - | -
FAD transport, outer membrane | FAD [periplasm] <-> FAD [extracellular space] | several | - | - | -
Fe-enterobactin transport via ton system (extracellular) | Fe-enterobactin [extracellular space] + H+ [periplasm] -> Fe-enterobactin [periplasm] + H+ [cytosol] | several | - | - | -
Maltohexaose transport via diffusion (extracellular to periplasm) irreversible | Maltohexaose [extracellular space] -> Maltohexaose [periplasm] | several | - | - | -
Cytosine transport in via diffusion | 5-Methylcytosine [extracellular space] <-> 5-Methylcytosine [periplasm] | several | - | - | -
Salmochelin S4 Fe III transport via ton system extracellular | H+ [periplasm] + Salmochelin-S4-Fe-III [extracellular space] -> H+ [cytosol] + Salmochelin-S4-Fe-III [periplasm] | several | - | GCOGNHGI_01876 | -

Subsystem: Transport, Outer Membrane